AGORA2 Bacillus cereus BAG2O 1: Pentose phosphate pathway
Organism: Bacillus cereus BAG2O 1
23 reactions and 38 genes.

1. Deoxyribokinase, EC 2.7.1.15
   ATP + 2-deoxy-D-ribose -> 2-deoxy-D-ribose 5-phosphate(2-) + ADP + H+  (cytosol)
   Genes: ICO_RS02800 or WP_016083522.1

2. 2-Deoxy-D-ribose-5-phosphate acetaldehyde-lyase, EC 4.1.2.4
   2-deoxy-D-ribose 5-phosphate(2-) <-> Acetaldehyde + Glyceraldehyde 3-phosphate  (cytosol)
   Genes: ICO_RS08485

3. Transaldolase, EC 2.2.1.2
   Glyceraldehyde 3-phosphate + Sedoheptulose 7-phosphate <-> D-Erythrose 4-phosphate + D-Fructose 6-phosphate  (cytosol)
   Genes: 1053176.3.3208_41.peg or 1053176.3.537_41.peg

4. Sedoheptulose 1,7-bisphosphate D-glyceraldehyde-3-phosphate-lyase, EC 4.1.2.13
   Sedoheptulose 1,7-bisphosphate <-> Dihydroxyacetone phosphate + D-Erythrose 4-phosphate  (cytosol)
   Genes: ICO_RS25670

5. Transketolase, EC 2.2.1.1
   D-Erythrose 4-phosphate + D-xylulose 5-phosphate(2-) <-> D-Fructose 6-phosphate + Glyceraldehyde 3-phosphate  (cytosol)
   Genes: 1053176.3.3210_42.peg or 1053176.3.3561_42.peg

6. D-xylulose-5-phosphate:thiamin diphosphate glycolaldehydetransferase
   H+ + Thiamine diphosphate + D-xylulose 5-phosphate(2-) <-> alpha,beta-Dihydroxyethyl-ThDP + Glyceraldehyde 3-phosphate  (cytosol)
   Genes: WP_016080324.1

7. Transketolase, EC 2.2.1.1
   alpha-D-Ribose 5-phosphate + D-xylulose 5-phosphate(2-) <-> Glyceraldehyde 3-phosphate + Sedoheptulose 7-phosphate  (cytosol)
   Genes: 1053176.3.3210_42.peg or 1053176.3.3561_42.peg

8. ATPSedoheptulose 7-phosphate 1-phosphotransferase, EC 2.7.1.11
   ATP + Sedoheptulose 7-phosphate -> ADP + H+ + Sedoheptulose 1,7-bisphosphate  (cytosol)
   Genes: ICO_RS22060 or (ICO_RS26540 or ICO_RS26545 or WP_016079531.1)

9. 2-Deoxy-D-Ribose 1-Phosphate 1, 5-Phosphomutase Ec:5.4.2.7
   2-Deoxy-D-ribose 1-phosphate <-> 2-deoxy-D-ribose 5-phosphate(2-)  (cytosol)
   Genes: (ICO_RS19575 or WP_016080381.1) or (ICO_RS10610 or WP_000902145.1)

10. beta-D-Glucose-6-phosphateNADP+ 1-oxoreductase, EC 1.1.1.49
   beta-D-glucose 6-phosphate + NADP+ <-> 6-phospho-D-glucono-1,5-lactone + H+ + NADPH  (cytosol)
   Genes: 1053176.3.3211_46.peg

11. 6-Phosphogluconolactonase, EC 3.1.1.31
   6-phospho-D-glucono-1,5-lactone + H2O -> 6-Phospho-D-gluconate + H+  (cytosol)
   Genes: 1053176.3.3205_32.peg

12. Phosphogluconate Dehydrogenase, EC 1.1.1.351, 1.1.1.44
   6-Phospho-D-gluconate + NADP+ -> CO2 + NADPH + D-ribulose 5-phosphate(2-)  (cytosol)
   Genes: 1053176.3.2102_18.peg or 1053176.3.3209_18.peg

13. Ribulose 5-Phosphate 3-Epimerase, EC 5.1.3.1
   D-ribulose 5-phosphate(2-) <-> D-xylulose 5-phosphate(2-)  (cytosol)
   Genes: (WP_000589974.1 or ICO_RS18340) or (ICO_RS30325 or WP_016082450.1 or ICO_RS05470 or WP_016083394.1)

14. Ribose-5-Phosphate Isomerase, EC 5.3.1.6
   alpha-D-Ribose 5-phosphate <-> D-ribulose 5-phosphate(2-)  (cytosol)
   Genes: 1053176.3.2671_39.peg or 1053176.3.5199_40.peg

15. glucose 6-phosphate dehydrogenase
   D-Glucose 6-phosphate + NADP+ -> 6-phospho-D-glucono-1,5-lactone + H+ + NADPH  (cytosol)
   Genes: 1053176.3.3211_46.peg

16. beta-D-Glucose:NAD+ 1-oxoreductase, EC 1.1.1.47
   beta D-glucose + NAD+ <-> Gluconolactone + H+ + NADH  (cytosol)
   Genes: 1053176.3.3888_16.peg or 1053176.3.4624_16.peg

17. D-Glucono-1,5-lactone lactonohydrolase, EC 3.1.1.17
   Gluconolactone + H2O <-> D-gluconate + H+  (cytosol)
   Genes: ICO_RS11945

18. gluconokinase, EC 2.7.1.12
   ATP + D-gluconate -> 6-Phospho-D-gluconate + ADP + H+  (cytosol)
   Genes: (ICO_RS10470 or ICO_RS15740) or (ICO_RS10470 or ICO_RS15740)

19. beta-D-Glucose:NADP+ 1-oxoreductase, EC 1.1.1.47
   beta D-glucose + NADP+ <-> Gluconolactone + H+ + NADPH  (cytosol)
   Genes: 1053176.3.3888_16.peg or 1053176.3.4624_16.peg

20. Phosphopentomutase, EC 5.4.2.-, 5.4.2.2, 5.4.2.7
   alpha-D-Ribose 1-phosphate <-> alpha-D-Ribose 5-phosphate  (cytosol)
   Genes: (WP_016080381.1 or ICO_RS19575) or (ICO_RS10610 or WP_000902145.1)

21. Phosphoribosylpyrophosphate Synthetase, EC 2.7.6.1
   ATP + alpha-D-Ribose 5-phosphate <-> AMP + H+ + 5-Phospho-alpha-D-ribose 1-diphosphate  (cytosol)
   Genes: ICO_RS26705 or WP_000107420.1

22. Ribokinase, EC 2.7.1.15
   ATP + D-ribose -> ADP + H+ + alpha-D-Ribose 5-phosphate  (cytosol)
   Genes: ICO_RS02800 or WP_016083522.1

23. D-Ribulokinase, EC 2.7.1.47
   ATP + D-ribulose -> ADP + H+ + D-ribulose 5-phosphate(2-)  (cytosol)
   Genes: ICO_RS01595 or WP_016083677.1

Genes: ICO_RS02800, WP_016083522.1, ICO_RS08485, ICO_RS25670, ICO_RS11945, 1053176.3.3211_46.peg, 1053176.3.2102_18.peg, 1053176.3.3209_18.peg, ICO_RS10470, ICO_RS15740, 1053176.3.3888_16.peg, 1053176.3.4624_16.peg, ICO_RS22060, ICO_RS26540, ICO_RS26545, WP_016079531.1, 1053176.3.3205_32.peg, WP_016080381.1, ICO_RS19575, ICO_RS10610, WP_000902145.1, ICO_RS26705, WP_000107420.1, ICO_RS01595, WP_016083677.1, WP_000589974.1, ICO_RS18340, ICO_RS30325, WP_016082450.1, ICO_RS05470, WP_016083394.1, 1053176.3.2671_39.peg, 1053176.3.5199_40.peg, 1053176.3.3208_41.peg, 1053176.3.537_41.peg, WP_016080324.1, 1053176.3.3210_42.peg, 1053176.3.3561_42.peg